One subsystem of agita_genomic (mishakula-group/Dechloromonas_agitata_GSM), a genome-scale metabolic model of an organism or community that the file does not name: 4 reactions and 2 genes.

reaction | equation | compartment | EC | gene rule | PMID
glutamine synthetase, putative | NH3-c0 + ATP-c0 + Undecaprenyl-diphospho-N-acetylmuramoyl-(N-acetylglucosamine)-L-alanyl-D-glutamyl-L-lysyl-D-alanyl-D-alanine-c0 -> Phosphate-c0 + H+-c0 + ADP-c0 + Undecaprenyl-diphospho-N-acetylmuramoyl-(N-acetylglucosamine)-L-alanyl-D-glutaminyl-L-lysyl-D-alanyl-D-alanine-c0 | cytosol | 6.3.1.2 | NZ_KI912532_1_1304010_1305401 | -
L-Glutamate:ferredoxin oxidoreductase (transaminating) | 2 H+-c0 + 2-Oxoglutarate-c0 + L-Glutamine-c0 + 2 Reducedferredoxin-c0 -> 2 L-Glutamate-c0 + 2 Oxidizedferredoxin-c0 | cytosol | 1.4.7.1 | NZ_KI912532_1_633227_628635 | -
L-Glutamate:ammonia ligase (ADP-forming) | NH3-c0 + ATP-c0 + L-Glutamate-c0 -> Phosphate-c0 + H+-c0 + ADP-c0 + L-Glutamine-c0 | cytosol | 6.3.1.2 | NZ_KI912532_1_1304010_1305401 | -
glutamine synthetase, putative | NH3-c0 + ATP-c0 + Undecaprenyl-diphospho-N-acetylmuramoyl--N-acetylglucosamine-L-ala-D-glu-meso-2-6-diaminopimeloyl-D-ala-D-ala-c0 -> Phosphate-c0 + H+-c0 + ADP-c0 + Undecaprenyl-diphospho-N-acetylmuramoyl-(N-acetylglucosamine)-L-alanyl-D-glutaminyl-meso-2,6-diaminopimeloyl-D-alanyl-D-alanine-c0 | cytosol | 6.3.1.2 | NZ_KI912532_1_1304010_1305401 | -

Subsystem: ammonia assimilation cycle II